A KEGG organism pathway
Organism: Streptomyces sp. PAMC 26508 (Prokaryotes > Bacteria > Actinomycetota > Streptomyces)
Genes are placed on KEGG's reference pathway by orthology. The organism may not use every step.

Reaction sequence 1
Step 1: Pyruvate + Thiamin diphosphate => 2-(alpha-Hydroxyethyl)thiamine diphosphate. Pyruvate + Thiamin diphosphate <=> 2-(alpha-Hydroxyethyl)thiamine diphosphate + CO2 (R00014, EC 1.2.4.1). Catalysed by pyruvate dehydrogenase E1 component subunit alpha: F750_0079; pyruvate dehydrogenase E1 component subunit beta: F750_0080; pyruvate dehydrogenase E1 component: F750_2042, F750_2239.
Step 2: 2-(alpha-Hydroxyethyl)thiamine diphosphate + Enzyme N6-(lipoyl)lysine <=> [Dihydrolipoyllysine-residue acetyltransferase] S-acetyldihydrolipoyllysine + Thiamin diphosphate (R03270, EC 1.2.4.1). Catalysed by pyruvate dehydrogenase E1 component subunit alpha: F750_0079; pyruvate dehydrogenase E1 component subunit beta: F750_0080; pyruvate dehydrogenase E1 component: F750_2042, F750_2239.
Step 3: [Dihydrolipoyllysine-residue acetyltransferase] S-acetyldihydrolipoyllysine => Acetyl-CoA + Enzyme N6-(dihydrolipoyl)lysine. Acetyl-CoA + Enzyme N6-(dihydrolipoyl)lysine <=> CoA + [Dihydrolipoyllysine-residue acetyltransferase] S-acetyldihydrolipoyllysine (R02569, EC 2.3.1.12). Catalysed by pyruvate dehydrogenase E2 component (dihydrolipoyllysine-residue acetyltransferase): F750_0081, F750_2039, F750_2040.
- Alternative to steps 1-3: Pyruvate => Acetyl-CoA. Pyruvate + CoA + NAD+ <=> Acetyl-CoA + CO2 + NADH + H+ (R00209, EC 1.2.1.104). Catalysed by pyruvate dehydrogenase E1 component subunit alpha: F750_0079; pyruvate dehydrogenase E1 component subunit beta: F750_0080; pyruvate dehydrogenase E1 component: F750_2042, F750_2239; dihydrolipoyl dehydrogenase: F750_2038; pyruvate dehydrogenase E2 component (dihydrolipoyllysine-residue acetyltransferase): F750_0081, F750_2039, F750_2040.
Step 4: Enzyme N6-(dihydrolipoyl)lysine <=> Enzyme N6-(lipoyl)lysine. Enzyme N6-(dihydrolipoyl)lysine + NAD+ <=> Enzyme N6-(lipoyl)lysine + NADH + H+ (R07618, EC 1.8.1.4). Catalysed by dihydrolipoyl dehydrogenase: F750_2038.

Reaction sequence 2
Step 1: Octanoyl-[acp] => [Lipoyl-carrier protein E2]-N6-octanoyl-L-lysine. Octanoyl-[acp] + Lipoyl-carrier protein E2 <=> [Lipoyl-carrier protein E2]-N6-octanoyl-L-lysine + Acyl-carrier protein (R12427, EC 2.3.1.181). Catalysed by lipoyl(octanoyl) transferase: F750_2048.
Step 2: [Lipoyl-carrier protein E2]-N6-octanoyl-L-lysine => Enzyme N6-(dihydrolipoyl)lysine. [Lipoyl-carrier protein E2]-N6-octanoyl-L-lysine + [Fe-S] cluster scaffold protein carrying a [4Fe-4S]2+ cluster + 2 S-Adenosyl-L-methionine + 2 Reduced [2Fe-2S] ferredoxin + 8 H+ <=> Enzyme N6-(dihydrolipoyl)lysine + [Fe-S] cluster scaffold protein + 2 Hydrogen sulfide + 4 Fe2+ + 2 L-Methionine + 2 5'-Deoxyadenosine + 2 Oxidized [2Fe-2S] ferredoxin (R12423, EC 2.8.1.8). Catalysed by lipoyl synthase: F750_2049.
Step 3: From the substrate of step 1: Octanoyl-[acp] => [Glycine cleavage system H]-N6-octanoyl-L-lysine. Octanoyl-[acp] + Glycine cleavage system H <=> [Glycine cleavage system H]-N6-octanoyl-L-lysine + Acyl-carrier protein (R12428, EC 2.3.1.181). Catalysed by lipoyl(octanoyl) transferase: F750_2048.
Step 4: [Glycine cleavage system H]-N6-octanoyl-L-lysine => Dihydrolipoylprotein. [Glycine cleavage system H]-N6-octanoyl-L-lysine + [Fe-S] cluster scaffold protein carrying a [4Fe-4S]2+ cluster + 2 S-Adenosyl-L-methionine + 2 Reduced [2Fe-2S] ferredoxin + 8 H+ <=> Dihydrolipoylprotein + [Fe-S] cluster scaffold protein + 2 Hydrogen sulfide + 4 Fe2+ + 2 L-Methionine + 2 5'-Deoxyadenosine + 2 Oxidized [2Fe-2S] ferredoxin (R12424, EC 2.8.1.8). Catalysed by lipoyl synthase: F750_2049.

Reaction sequence 3
Step 1: Glycine + Lipoylprotein <=> [Protein]-S8-aminomethyldihydrolipoyllysine + CO2 (R03425, EC 1.4.4.2). Catalysed by glycine cleavage system P protein (glycine dehydrogenase): F750_1121.
Step 2: [Protein]-S8-aminomethyldihydrolipoyllysine + Tetrahydrofolate <=> Dihydrolipoylprotein + 5,10-Methylenetetrahydrofolate + Ammonia (R04125, EC 2.1.2.10). Catalysed by glycine cleavage system T protein (aminomethyltransferase): F750_4963.
Step 3: Dihydrolipoylprotein <=> Lipoylprotein. Dihydrolipoylprotein + NAD+ <=> Lipoylprotein + NADH + H+ (R03815, EC 1.8.1.4). Catalysed by dihydrolipoyl dehydrogenase: F750_2038.
Step 4: From the substrate of step 2: Glycine + Tetrahydrofolate => Ammonia + 5,10-Methylenetetrahydrofolate. Glycine + Tetrahydrofolate + NAD+ <=> 5,10-Methylenetetrahydrofolate + Ammonia + CO2 + NADH + H+ (R01221, EC 1.4.1.27). Catalysed by glycine cleavage system P protein (glycine dehydrogenase): F750_1121; dihydrolipoyl dehydrogenase: F750_2038; glycine cleavage system T protein (aminomethyltransferase): F750_4963; glycine cleavage system H protein: F750_4962.

Further reactions
- Links Enzyme N6-(dihydrolipoyl)lysine + 2-Methylpropanoyl-CoA and [Dihydrolipoyllysine-residue (2-methylpropanoyl)transferase] S-(2-methylpropanoyl)dihydrolipoyllysine. 2-Methylpropanoyl-CoA + Enzyme N6-(dihydrolipoyl)lysine <=> CoA + [Dihydrolipoyllysine-residue (2-methylpropanoyl)transferase] S-(2-methylpropanoyl)dihydrolipoyllysine (R02662, EC 2.3.1.168). Catalysed by 2-oxoisovalerate dehydrogenase E2 component (dihydrolipoyl transacylase): F750_3504, F750_3519.
- Links Enzyme N6-(dihydrolipoyl)lysine + (S)-2-Methylbutanoyl-CoA and [Dihydrolipoyllysine-residue (2-methylpropanoyl)transferase] S-(2-methylbutanoyl)dihydrolipoyllysine. (S)-2-Methylbutanoyl-CoA + Enzyme N6-(dihydrolipoyl)lysine <=> CoA + [Dihydrolipoyllysine-residue (2-methylpropanoyl)transferase] S-(2-methylbutanoyl)dihydrolipoyllysine (R03174, EC 2.3.1.168). Catalysed by 2-oxoisovalerate dehydrogenase E2 component (dihydrolipoyl transacylase): F750_3504, F750_3519.
- Links Enzyme N6-(dihydrolipoyl)lysine + 3-Methylbutanoyl-CoA and [Dihydrolipoyllysine-residue (2-methylpropanoyl)transferase] S-(3-methylbutanoyl)dihydrolipoyllysine. 3-Methylbutanoyl-CoA + Enzyme N6-(dihydrolipoyl)lysine <=> CoA + [Dihydrolipoyllysine-residue (2-methylpropanoyl)transferase] S-(3-methylbutanoyl)dihydrolipoyllysine (R04097, EC 2.3.1.168). Catalysed by 2-oxoisovalerate dehydrogenase E2 component (dihydrolipoyl transacylase): F750_3504, F750_3519.
- 2-Oxoglutarate + Thiamin diphosphate => 3-Carboxy-1-hydroxypropyl-ThPP. 2-Oxoglutarate + Thiamin diphosphate <=> 3-Carboxy-1-hydroxypropyl-ThPP + CO2 (R00621, EC 1.2.4.2). Catalysed by multifunctional 2-oxoglutarate metabolism enzyme: F750_4808.
- 3-Carboxy-1-hydroxypropyl-ThPP + Enzyme N6-(lipoyl)lysine <=> [Dihydrolipoyllysine-residue succinyltransferase] S-succinyldihydrolipoyllysine + Thiamin diphosphate (R03316, EC 1.2.4.2). Catalysed by multifunctional 2-oxoglutarate metabolism enzyme: F750_4808.
- Links Thiamin diphosphate + 3-Methyl-2-oxobutanoic acid and 2-Methyl-1-hydroxypropyl-ThPP. 3-Methyl-2-oxobutanoic acid + Thiamin diphosphate <=> 2-Methyl-1-hydroxypropyl-ThPP + CO2 (R07599, EC 1.2.4.4). Catalysed by 2-oxoisovalerate dehydrogenase E1 component subunit alpha: F750_3506, F750_3521; 2-oxoisovalerate dehydrogenase E1 component subunit beta: F750_3505, F750_3520.
- Links 2-Methyl-1-hydroxypropyl-ThPP + Enzyme N6-(lipoyl)lysine and Thiamin diphosphate + [Dihydrolipoyllysine-residue (2-methylpropanoyl)transferase] S-(2-methylpropanoyl)dihydrolipoyllysine. 2-Methyl-1-hydroxypropyl-ThPP + Enzyme N6-(lipoyl)lysine <=> [Dihydrolipoyllysine-residue (2-methylpropanoyl)transferase] S-(2-methylpropanoyl)dihydrolipoyllysine + Thiamin diphosphate (R07600, EC 1.2.4.4). Catalysed by 2-oxoisovalerate dehydrogenase E1 component subunit alpha: F750_3506, F750_3521; 2-oxoisovalerate dehydrogenase E1 component subunit beta: F750_3505, F750_3520.
- Links Thiamin diphosphate + 4-Methyl-2-oxopentanoate and 3-Methyl-1-hydroxybutyl-ThPP. 4-Methyl-2-oxopentanoate + Thiamin diphosphate <=> 3-Methyl-1-hydroxybutyl-ThPP + CO2 (R07601, EC 1.2.4.4). Catalysed by 2-oxoisovalerate dehydrogenase E1 component subunit alpha: F750_3506, F750_3521; 2-oxoisovalerate dehydrogenase E1 component subunit beta: F750_3505, F750_3520.
- Links 3-Methyl-1-hydroxybutyl-ThPP + Enzyme N6-(lipoyl)lysine and Thiamin diphosphate + [Dihydrolipoyllysine-residue (2-methylpropanoyl)transferase] S-(3-methylbutanoyl)dihydrolipoyllysine. 3-Methyl-1-hydroxybutyl-ThPP + Enzyme N6-(lipoyl)lysine <=> [Dihydrolipoyllysine-residue (2-methylpropanoyl)transferase] S-(3-methylbutanoyl)dihydrolipoyllysine + Thiamin diphosphate (R07602, EC 1.2.4.4). Catalysed by 2-oxoisovalerate dehydrogenase E1 component subunit alpha: F750_3506, F750_3521; 2-oxoisovalerate dehydrogenase E1 component subunit beta: F750_3505, F750_3520.
- Links Thiamin diphosphate + (S)-3-Methyl-2-oxopentanoic acid and 2-Methyl-1-hydroxybutyl-ThPP. (S)-3-Methyl-2-oxopentanoic acid + Thiamin diphosphate <=> 2-Methyl-1-hydroxybutyl-ThPP + CO2 (R07603, EC 1.2.4.4). Catalysed by 2-oxoisovalerate dehydrogenase E1 component subunit alpha: F750_3506, F750_3521; 2-oxoisovalerate dehydrogenase E1 component subunit beta: F750_3505, F750_3520.
- Links 2-Methyl-1-hydroxybutyl-ThPP + Enzyme N6-(lipoyl)lysine and Thiamin diphosphate + [Dihydrolipoyllysine-residue (2-methylpropanoyl)transferase] S-(2-methylbutanoyl)dihydrolipoyllysine. 2-Methyl-1-hydroxybutyl-ThPP + Enzyme N6-(lipoyl)lysine <=> [Dihydrolipoyllysine-residue (2-methylpropanoyl)transferase] S-(2-methylbutanoyl)dihydrolipoyllysine + Thiamin diphosphate (R07604, EC 1.2.4.4). Catalysed by 2-oxoisovalerate dehydrogenase E1 component subunit alpha: F750_3506, F750_3521; 2-oxoisovalerate dehydrogenase E1 component subunit beta: F750_3505, F750_3520.
- [Dihydrolipoyllysine-residue succinyltransferase] S-succinyldihydrolipoyllysine => Succinyl-CoA + Enzyme N6-(dihydrolipoyl)lysine. Succinyl-CoA + Enzyme N6-(dihydrolipoyl)lysine <=> CoA + [Dihydrolipoyllysine-residue succinyltransferase] S-succinyldihydrolipoyllysine (R02570, EC 2.3.1.61). Catalysed by multifunctional 2-oxoglutarate metabolism enzyme: F750_4808.
- (R)-Lipoate => Lipoyl-AMP. ATP + (R)-Lipoate <=> Diphosphate + Lipoyl-AMP (R07770, EC 6.3.1.20). Catalysed by lipoate---protein ligase: F750_5907.
- Octanoic acid => [Lipoyl-carrier protein E2]-N6-octanoyl-L-lysine. ATP + Octanoic acid + Lipoyl-carrier protein E2 <=> [Lipoyl-carrier protein E2]-N6-octanoyl-L-lysine + AMP + Diphosphate (R12429, EC 6.3.1.20). Catalysed by lipoate---protein ligase: F750_5907.
- (R)-Lipoate => Lipoylprotein. ATP + (R)-Lipoate + Glycine cleavage system H <=> Lipoylprotein + AMP + Diphosphate (R12433, EC 6.3.1.20). Catalysed by lipoate---protein ligase: F750_5907.
- Dihydrolipoate => Dihydrolipoyl-AMP. ATP + Dihydrolipoate <=> Dihydrolipoyl-AMP + Diphosphate (R12434). Catalysed by lipoate---protein ligase: F750_5907.
- (R)-Lipoate => Enzyme N6-(lipoyl)lysine. ATP + (R)-Lipoate + Lipoyl-carrier protein E2 <=> Enzyme N6-(lipoyl)lysine + AMP + Diphosphate (R12449, EC 6.3.1.20). Catalysed by lipoate---protein ligase: F750_5907.

The pathway described above: Lipoic acid metabolism - Streptomyces sp. PAMC 26508
KEGG pathway strp00785
Class: Metabolism > Metabolism of cofactors and vitamins

Modules complete in this genome
- Glycine cleavage system (M00621)
- Pyruvate oxidation, pyruvate => acetyl-CoA (M00307)
- Lipoic acid biosynthesis, plants and bacteria, octanoyl-ACP => dihydrolipoyl-E2/H (M00881)
